553190.4 (emmamglass/Gardnerella_Pangenome): genome-scale metabolic model of Gardnerella vaginalis 409-05
File 553190.4.sbml in the GitHub repository emmamglass/Gardnerella_Pangenome.

The model has 719 reactions, 786 metabolites and 451 genes. Metabolites by compartment: cytosol 742, extracellular 44.
The model file names no subsystems; reactions are grouped by the subsystem or pathway that their identifiers have in BiGG, VMH, KEGG or MetaCyc, so a group may be only a fragment of its pathway.

Subsystems (reactions, genes):
- Reactions with no subsystem: 97, 61
- Purine metabolism: 70, 76
- Exchange and demand reactions: 45, 0
- Transport: 42, 0
- Pyrimidine metabolism: 38, 52
- Fatty acid biosynthesis: 36, 6
- Cysteine and methionine metabolism: 20, 20
- Aminoacyl-tRNA biosynthesis: 19, 23
- Glycolysis / Gluconeogenesis: 17, 21
- Starch and sucrose metabolism: 15, 20
- One carbon pool by folate: 14, 9
- Arginine and proline metabolism: 14, 10
- Phenylalanine, tyrosine and tryptophan biosynthesis: 14, 14
- Pentose phosphate pathway: 13, 17
- Folate biosynthesis: 13, 8
- Glycine, serine and threonine metabolism: 12, 13
- Porphyrin and chlorophyll metabolism: 12, 14
- Nicotinate and nicotinamide metabolism: 11, 14
- Alanine, aspartate and glutamate metabolism: 11, 16
- Terpenoid backbone biosynthesis: 9, 6
- Amino sugar and nucleotide sugar metabolism: 9, 7
- Thiamine metabolism: 8, 6
- Phenylalanine metabolism: 8, 11
- Pantothenate and CoA biosynthesis: 7, 5
- Peptidoglycan biosynthesis: 7, 11
- Selenocompound metabolism: 6, 15
- Drug metabolism - other enzymes: 6, 5
- Glycerophospholipid metabolism: 6, 5
- Glycerolipid metabolism: 5, 8
- Galactose metabolism: 5, 7
- Tyrosine metabolism: 5, 4
- Riboflavin metabolism: 4, 3
- Vitamin B6 metabolism: 4, 4
- Limonene and pinene degradation: 4, 1
- Propanoate metabolism: 4, 4
- Lysine biosynthesis: 4, 6
- Pyruvate metabolism: 4, 4
- Fructose and mannose metabolism: 4, 4
- Valine, leucine and isoleucine degradation: 4, 3
- Aminobenzoate degradation: 3, 3
- Methane metabolism: 3, 3
- Valine, leucine and isoleucine biosynthesis: 3, 3
- Inositol phosphate metabolism: 3, 1
- Streptomycin biosynthesis: 3, 3
- Citrate cycle (TCA cycle): 3, 4
- D-Glutamine and D-glutamate metabolism: 3, 3
- Glutathione metabolism: 3, 2
- Carbon fixation in photosynthetic organisms: 3, 3
- Sphingolipid metabolism: 2, 2
- Nitrogen metabolism: 2, 4
- molybdenum cofactor biosynthesis: 2, 3
- Taurine and hypotaurine metabolism: 2, 2
- Biotin metabolism: 2, 2
- D-Alanine metabolism: 2, 4
- Ubiquinone and other terpenoid-quinone biosynthesis: 2, 3
- Cyanoamino acid metabolism: 2, 2
- Glyoxylate and dicarboxylate metabolism: 2, 2
- Chloroalkane and chloroalkene degradation: 2, 2
- Naphthalene degradation: 2, 1
- Fatty Acid Degradation: 2, 2
- Butanoate metabolism: 2, 2
- Pentose and glucuronate interconversions: 2, 2
- Chlorocyclohexane and chlorobenzene degradation: 1, 1
- Caprolactam degradation: 1, 1
- Steroid hormone biosynthesis: 1, 1
- Ascorbate and aldarate metabolism: 1, 4
- Zeatin biosynthesis: 1, 1
- Phenylpropanoid biosynthesis: 1, 2
- glycerol degradation V: 1, 1
- ribose phosphorylation: 1, 1
- N-Glycan biosynthesis: 1, 1
- Nitrotoluene degradation: 1, 1
- superpathway of seleno-compound metabolism: 1, 2
- Glycosphingolipid biosynthesis - ganglio series: 1, 1
- Histidine metabolism: 1, 1
- lactose degradation II: 1, 1
- Styrene degradation: 1, 2
- Tryptophan metabolism: 1, 2
- cyanate degradation: 1, 1
- enterobacterial common antigen biosynthesis: 1, 1
- Butirosin and neomycin biosynthesis: 1, 1
- Sulfur metabolism: 1, 1
- Fatty acid elongation: 1, 1
- Biosynthesis of ansamycins: 1, 1
- Synthesis and degradation of ketone bodies: 1, 1
- superpathway of coenzyme A biosynthesis III (mammals): 1, 0
- L-methionine biosynthesis I: 1, 0
- superpathway of indole-3-acetate conjugate biosynthesis: 1, 0
- sulfide oxidation IV (metazoa): 1, 0
- superpathway of chorismate metabolism: 1, 0
- hydrogen sulfide biosynthesis II (mammalian): 1, 0
- sulfur oxidation II (Fe+3-dependent): 1, 0
- archaetidylserine and archaetidylethanolamine biosynthesis: 1, 0
- superpathway of phospholipid biosynthesis I (bacteria): 1, 0
- iron reduction and absorption: 1, 0
- oleate biosynthesis III (cyanobacteria): 1, 0
- assimilatory sulfate reduction II: 1, 0
- lovastatin biosynthesis: 1, 0
- nitrogen fixation I (ferredoxin): 1, 0
- hydrogen production I: 1, 0

Biomass reaction Biomass Reaction: 0.4 Protein biosynthesis + 0.15 RNA transcription + 0.05 DNA replication + 0.05 Lipid + 0.2 Cofactor Pool + 20 H2O + 20 ATP => Biomass + 20 ADP + 20 Phosphate